Path2Models BMID000000140220: Fructose and mannose metabolism
Organism: Chromobacterium violaceum (strain ATCC 12472 / DSM 30191 / JCM 1249 / NBRC 12614 / NCIMB 9131 / NCTC 9757)
19 reactions and 26 genes.
The model assigns no subsystems; reactions are grouped by the KEGG pathway of their KEGG reaction, so a group may be only a fragment of its pathway. Arrows are two-way because the pipeline did not curate directions.

reaction | equation | compartment | EC | gene rule | PMID
D-fructose-1,6-bisphosphate D-glyceraldehyde-3-phosphate-lyase (glycerone-phosphate-forming) | D-fructofuranose 1,6-bisphosphate(4-) <-> D-glyceraldehyde 3-phosphate + glycerone phosphate | intracellular | 4.1.2.13 | fba [CV_0187] or MetaCyc_GHUD_187_MONOMER | -
D-glyceraldehyde-3-phosphate aldose-ketose-isomerase | glycerone phosphate <-> D-glyceraldehyde 3-phosphate | intracellular | 5.3.1.1 | tpiA [CV_0939] or MetaCyc_GHUD_953_MONOMER | -
D-Fructose 1-phosphate D-glyceraldehyde-3-phosphate-lyase | D-glyceraldehyde + glycerone phosphate <-> D-fructofuranose 1-phosphate(2-) | intracellular | 4.1.2.13 | fba [CV_0187] or MetaCyc_GHUD_187_MONOMER | -
Protein-N(pai)-phosphohistidine:sugar N(pai)-phosphotransferase | 2 H(+) + Protein histidine + D-fructofuranose 1-phosphate(2-) <-> beta-D-fructofuranose + Protein N(pi)-phospho-L-histidine | intracellular | 2.7.1.69 | ptsP [CV_3052] or CV_RS14970 [CV_3054] | -
ATP:D-fructose 6-phosphotransferase | H(+) + ADP + beta-D-fructofuranose 6-phosphate(2-) <-> beta-D-fructofuranose + ATP | intracellular | 2.7.1.1, 2.7.1.4 | CV_RS06955 [CV_1424] | -
ATP:D-fructose 1-phosphotransferase | H(+) + ADP + D-fructofuranose 1-phosphate(2-) <-> beta-D-fructofuranose + ATP | intracellular | 2.7.1.3 | ptsP [CV_3052] or CV_RS14970 [CV_3054] | -
ATP:D-fructose-1-phosphate 6-phosphotransferase | H(+) + D-fructofuranose 1,6-bisphosphate(4-) + ADP <-> ATP + D-fructofuranose 1-phosphate(2-) | intracellular | 2.7.1.56 | pfkB [CV_3053] or MetaCyc_GHUD_3117_MONOMER | -
ATP:D-fructose-6-phosphate 1-phosphotransferase | H(+) + D-fructofuranose 1,6-bisphosphate(4-) + ADP <-> ATP + beta-D-fructofuranose 6-phosphate(2-) | intracellular | 2.7.1.11 | CV_RS08555 [CV_1745] or CV_RS11860 [CV_2427] or MetaCyc_GHUD_1794_MONOMER | -
D-Fructose-1,6-bisphosphate 1-phosphohydrolase | H2O + D-fructofuranose 1,6-bisphosphate(4-) <-> beta-D-fructofuranose 6-phosphate(2-) + phosphate | intracellular | 3.1.3.11 | CV_RS11860 [CV_2427] or CV_RS08555 [CV_1745] or MetaCyc_GHUD_2483_MONOMER | -
D-mannose-6-phosphate aldose-ketose-isomerase | beta-D-fructofuranose 6-phosphate(2-) <-> D-mannopyranose 6-phosphate(2-) | intracellular | 5.3.1.8 | manA [CV_2312] or MetaCyc_GHUD_2367_MONOMER | -
D-mannose 6-phosphate 1,6-phosphomutase | alpha-D-mannose 1-phosphate(2-) <-> D-mannopyranose 6-phosphate(2-) | intracellular | 5.4.2.8 | CV_RS10630 [CV_2172] or MetaCyc_GHUD_2227_MONOMER | -
D-sorbitol-6-phosphate:NAD 2-oxidoreductase | H(+) + NADH(2-) + beta-D-fructofuranose 6-phosphate(2-) <-> D-glucitol 6-phosphate + NAD(+) | intracellular | 1.1.1.140 | CV_RS11090 [CV_2258] | -
D-Mannitol-1-phosphate:NAD+ 5-oxidoreductase | H(+) + NADH(2-) + beta-D-fructofuranose 6-phosphate(2-) <-> NAD(+) + D-sorbitol-6-phosphate | intracellular | 1.1.1.140, 1.1.1.17 | MetaCyc_GHUD_2313_MONOMER | -
diphosphate:D-fructose-6-phosphate 1-phosphotransferase | H(+) + D-fructofuranose 1,6-bisphosphate(4-) + phosphate <-> diphosphate(3-) + beta-D-fructofuranose 6-phosphate(2-) | intracellular | 2.7.1.90 | CV_RS08555 [CV_1745] or CV_RS11860 [CV_2427] | -
GTP:alpha-D-mannose-1-phosphate guanylyltransferase | H(+) + GTP + alpha-D-mannose 1-phosphate(2-) <-> diphosphate(3-) + GDP-alpha-D-mannose | intracellular | 2.7.7.13 | CV_RS15600 [CV_3178] or MetaCyc_GHUD_4342_MONOMER | -
GDPmannose:mannan 1,4-beta-D-mannosyltransferase | GDP(2-) + 1,4-beta-D-Mannan <-> 1,4-beta-D-Mannan + GDP-alpha-D-mannose | intracellular | 2.4.1.- | CV_RS02535 [CV_0515] or CV_RS04010 [CV_0818] or CV_RS04325 [CV_0889] or CV_RS20395 [CV_4120] | -
R00887 | mannan + GDP-alpha-D-mannose <-> mannan + GDP(2-) | intracellular | 2.4.1.- | CV_RS02535 [CV_0515] or CV_RS04010 [CV_0818] or CV_RS04325 [CV_0889] or CV_RS20395 [CV_4120] | -
GDP:D-mannose-1-phosphate guanylyltransferase | H(+) + GDP-alpha-D-mannose + phosphate <-> H(+) + GDP(2-) + alpha-D-mannose 1-phosphate(2-) | intracellular | 2.7.7.22 | CV_RS15600 [CV_3178] or MetaCyc_GHUD_3247_MONOMER | -
R02438 | L-rhamnofuranose <-> L-rhamnopyranose | intracellular | - | - | -

Genes: fba, MetaCyc_GHUD_187_MONOMER, tpiA, MetaCyc_GHUD_953_MONOMER, CV_RS08555, CV_RS11860, MetaCyc_GHUD_1794_MONOMER, MetaCyc_GHUD_2483_MONOMER, ptsP, CV_RS14970, CV_RS06955, manA, MetaCyc_GHUD_2367_MONOMER, CV_RS10630, MetaCyc_GHUD_2227_MONOMER, CV_RS02535, CV_RS04010, CV_RS04325, CV_RS20395, CV_RS15600, MetaCyc_GHUD_4342_MONOMER, CV_RS11090, pfkB, MetaCyc_GHUD_3117_MONOMER, MetaCyc_GHUD_3247_MONOMER, MetaCyc_GHUD_2313_MONOMER